One subsystem of Lactobacillus sakei strain Probio65 (Tjmoutinho/Lactobacillus), a genome-scale metabolic model of Latilactobacillus sakei: 10 reactions and 7 genes.
The model file names no subsystems; reactions are grouped by the subsystem or pathway that their identifiers have in BiGG, VMH, KEGG or MetaCyc, so a group may be only a fragment of its pathway.

- NADP + 5-10-Methylenetetrahydrofolate <-> NADPH + 5-10-Methenyltetrahydrofolate in the cytosol. 5,10-methylenetetrahydrofolate:NADP+ oxidoreductase (EC 1.5.1.5), encoded by 1599__SBML_DOT5SBML_DOT__peg_._1830 and 1599__SBML_DOT5SBML_DOT__peg_._1830.
- H2O + 5-10-Methenyltetrahydrofolate <-> H+ + 10-Formyltetrahydrofolate in the cytosol. 5,10-Methenyltetrahydrofolate 5-hydrolase(decyclizing) (EC 3.5.4.9), encoded by 1599__SBML_DOT5SBML_DOT__peg_._173 or (1599__SBML_DOT5SBML_DOT__peg_._1830 and 1599__SBML_DOT5SBML_DOT__peg_._1830).
- ATP + Formate + Tetrahydrofolate <-> ADP + Phosphate + 10-Formyltetrahydrofolate in the cytosol. Formate:tetrahydrofolate ligase (ADP-forming) (EC 6.3.4.3), encoded by 1599__SBML_DOT5SBML_DOT__peg_._173.
- 2 H+ + Tetrahydrofolate + N-Formyl-GAR <-> H2O + 5-10-Methenyltetrahydrofolate + GAR in the cytosol. rxn03005 (EC 2.1.2.2), encoded by 1599__SBML_DOT5SBML_DOT__peg_._1817.
- H2O + 5-10-Methenyltetrahydrofolate <-> H+ + 5-Formyltetrahydrofolate in the cytosol. S-Aminomethyldihydrolipoylprotein:(6S)-tetrahydrofolate aminomethyltransferase (ammonia-forming) (EC 2.1.2.10), encoded by 1599__SBML_DOT5SBML_DOT__peg_._1817.
- L-Glutamate + 5-Formyltetrahydrofolate <-> H+ + Tetrahydrofolate + N-Formyl-L-glutamate in the cytosol. 5-Formyltetrahydrofolate:L-glutamate N-formiminotransferase (EC 2.1.2.5), encoded by 1599__SBML_DOT5SBML_DOT__peg_._1843.
- NADP + Tetrahydrofolate <-> NADPH + H+ + Dihydrofolate in the cytosol. 5,6,7,8-Tetrahydrofolate:NADP+ oxidoreductase (EC 1.5.1.3), encoded by 1599__SBML_DOT5SBML_DOT__peg_._227 or 1599__SBML_DOT5SBML_DOT__peg_._874.
- NADP + Dihydrofolate <-> NADPH + H+ + Folate in the cytosol. Dihydrofolate:NADP+ oxidoreductase (EC 1.5.1.3), encoded by 1599__SBML_DOT5SBML_DOT__peg_._227 or 1599__SBML_DOT5SBML_DOT__peg_._874.
- ATP + 5-Formyltetrahydrofolate -> ADP + Phosphate + 5-10-Methenyltetrahydrofolate in the cytosol. 5-Formyltetrahydrofolate cyclo-ligase (ADP-forming) (EC 6.3.3.2), encoded by 1599__SBML_DOT5SBML_DOT__peg_._545.
- NADPH + H+ + 5-10-Methylenetetrahydrofolate -> NADP + 5-Methyltetrahydrofolate in the cytosol. 5-methyltetrahydrofolate:NADP+ oxidoreductase (EC 1.5.1.20), no gene assigned.

Genes: 1599__SBML_DOT5SBML_DOT__peg_._1830, 1599__SBML_DOT5SBML_DOT__peg_._1843, 1599__SBML_DOT5SBML_DOT__peg_._173, 1599__SBML_DOT5SBML_DOT__peg_._545, 1599__SBML_DOT5SBML_DOT__peg_._1817, 1599__SBML_DOT5SBML_DOT__peg_._227, 1599__SBML_DOT5SBML_DOT__peg_._874

Subsystem: One carbon pool by folate